One subsystem of Fig3A_workspace (cristalzucsd/Achromobacter_xylosoxidans), a genome-scale metabolic model of Achromobacter: 21 reactions and 31 genes.

reaction | equation | compartment | EC | gene rule | PMID
3-isopropylmalate dehydrogenase | Nicotinamide adenine dinucleotide + 3-Carboxy-2-hydroxy-4-methylpentanoate => H+ + Nicotinamide adenine dinucleotide - reduced + 3-Carboxy-4-methyl-2-oxopentanoate | cytosol | 1.1.1.85 | 222.273.peg.2159 or 222.273.peg.2039 | -
2-Oxo-4-methyl-3-carboxypentanoate decarboxylation | H+ + 3-Carboxy-4-methyl-2-oxopentanoate => 4-Methyl-2-oxopentanoate + CO2 | cytosol | 1.1.1.85 | 222.273.peg.2159 | -
2-oxoisovalerate dehydrogenase (acylating; 4-methyl-2-oxopentaoate) | Nicotinamide adenine dinucleotide + 4-Methyl-2-oxopentanoate + Coenzyme A <=> Nicotinamide adenine dinucleotide - reduced + CO2 + Isovaleryl-CoA | cytosol | 1.2.1, 1.2.1.25 | 222.273.peg.2498 and 222.273.peg.2499 and (222.273.peg.2497 and 222.273.peg.2498) | -
3-Methylbutanoyl-CoA:(acceptor) 2,3-oxidoreductase | Flavin adenine dinucleotide oxidized + Isovaleryl-CoA => Flavin adenine dinucleotide reduced + 3-Methylbut-2-enoyl-CoA | cytosol | 1.3.8.4, 1.3.8.7, 1.3.99.10 | 222.273.peg.127 | -
Methylcrotonoyl-CoA carboxylase | ATP + Bicarbonate + 3-Methylbut-2-enoyl-CoA => H+ + ADP + Phosphate + 3-Methylglutaconyl-CoA | cytosol | 6.4.1.4 | 222.273.peg.123 and 222.273.peg.124 | -
Methylglutaconyl-CoA hydratase | H2O + 3-Methylglutaconyl-CoA <=> Hydroxymethylglutaryl CoA | cytosol | 4.2.1.18 | 222.273.peg.2340 or 222.273.peg.4813 | -
Hydroxymethylglutaryl-CoA lyase | Hydroxymethylglutaryl CoA => Acetyl-CoA + Acetoacetate | cytosol | 4.1.3.4 | 222.273.peg.5719 | -
2-isopropylmalate synthase | Acetyl-CoA + 3-Methyl-2-oxobutanoate + H2O => H+ + 3-Carboxy-3-hydroxy-4-methylpentanoate + Coenzyme A | cytosol | 2.3.3.13 | 222.273.peg.150 or 222.273.peg.5592 | -
2-isopropylmalate hydratase | 2-Isopropylmaleate + H2O <=> 3-Carboxy-3-hydroxy-4-methylpentanoate | cytosol | 4.2.1.33 | (222.273.peg.5847 or 222.273.peg.2157) and (222.273.peg.2158 or 222.273.peg.5846) | -
Leucine transaminase | 4-Methyl-2-oxopentanoate + L-Glutamate <=> 2-Oxoglutarate + L-Leucine | cytosol | 2.6.1.42, 2.6.1.6, 2.6.1.67 | 222.273.peg.1114 or 222.273.peg.1364 | -
Isoleucine transaminase | 2-Oxoglutarate + L-Isoleucine <=> L-Glutamate + (S)-3-Methyl-2-oxopentanoate | cytosol | 2.6.1.42 | 222.273.peg.1114 or 222.273.peg.1364 | -
Valine transaminase | 2-Oxoglutarate + L-Valine <=> L-Glutamate + 3-Methyl-2-oxobutanoate | cytosol | 2.6.1.42, 2.6.1.6 | 222.273.peg.5947 or 222.273.peg.1114 or 222.273.peg.1114 | -
Valine-pyruvate aminotransferase | 3-Methyl-2-oxobutanoate + L-Alanine <=> L-Valine + Pyruvate | cytosol | 2.6.1.66 | 222.273.peg.4922 | -
2-aceto-2-hydroxybutanoate synthase | H+ + 2-Oxobutanoate + Pyruvate => (S)-2-Aceto-2-hydroxybutanoate + CO2 | cytosol | 2.2.1.6 | (222.273.peg.1218 or 222.273.peg.1219) and 222.273.peg.1220 | -
Ketol-acid reductoisomerase (2-Acetolactate) | H+ + (S)-2-Aceto-2-hydroxybutanoate + Nicotinamide adenine dinucleotide phosphate - reduced <=> Nicotinamide adenine dinucleotide phosphate + (R)-2,3-Dihydroxy-3-methylpentanoate | cytosol | 1.1.1.86 | 222.273.peg.1221 | -
Dihydroxy-acid dehydratase (2,3-dihydroxy-3-methylpentanoate) | (R)-2,3-Dihydroxy-3-methylpentanoate => H2O + (S)-3-Methyl-2-oxopentanoate | cytosol | 4.2.1.9 | 222.273.peg.867 or 222.273.peg.2810 or 222.273.peg.5590 | -
Acetolactate synthase | H+ + 2 Pyruvate => (S)-2-Acetolactate + CO2 | cytosol | 2.2.1.6 | (222.273.peg.1218 or 222.273.peg.1219) and 222.273.peg.1220 | -
Ketol-acid reductoisomerase (2,3-dihydroxy-3-methylbutanoate) | (R)-2,3-Dihydroxy-3-methylbutanoate + Nicotinamide adenine dinucleotide phosphate <=> H+ + (S)-2-Acetolactate + Nicotinamide adenine dinucleotide phosphate - reduced | cytosol | 1.1.1.383, 1.1.1.86 | 222.273.peg.1221 | -
Dihydroxy-acid dehydratase (2,3-dihydroxy-3-methylbutanoate) | (R)-2,3-Dihydroxy-3-methylbutanoate => 3-Methyl-2-oxobutanoate + H2O | cytosol | 4.2.1.9 | 222.273.peg.867 or 222.273.peg.2810 or 222.273.peg.5590 | -
3-isopropylmalate dehydratase | 3-Carboxy-2-hydroxy-4-methylpentanoate <=> 2-Isopropylmaleate + H2O | cytosol | 4.2.1.33 | (222.273.peg.2157 or 222.273.peg.5847) and (222.273.peg.2158 or 222.273.peg.5846) | -
L-threonine deaminase | L-Threonine => Ammonium + 2-Oxobutanoate | cytosol | 4.3.1.19 | 222.273.peg.1227 or 222.273.peg.2898 or 222.273.peg.5728 | -

Genes: 222.273.peg.1114, 222.273.peg.1364, 222.273.peg.5947, 222.273.peg.5847, 222.273.peg.2157, 222.273.peg.2158, 222.273.peg.5846, 222.273.peg.1218, 222.273.peg.1219, 222.273.peg.1220, 222.273.peg.867, 222.273.peg.2810, 222.273.peg.5590, 222.273.peg.2159, 222.273.peg.2039, 222.273.peg.1221, 222.273.peg.150, 222.273.peg.5592, 222.273.peg.1227, 222.273.peg.2898, 222.273.peg.5728, 222.273.peg.4922, 222.273.peg.2498, 222.273.peg.2499, 222.273.peg.2497, 222.273.peg.127, 222.273.peg.123, 222.273.peg.124, 222.273.peg.2340, 222.273.peg.4813, 222.273.peg.5719

Subsystem: Valine, Leucine, and Isoleucine Metabolism